One subsystem of AGORA2 Bacillus cereus BAG1X1 1, a genome-scale metabolic model of Bacillus cereus BAG1X1 1, version 2.01: 41 reactions and 28 genes.

- Anhalonidine + S-Adenosyl-L-methionine <-> S-Adenosyl-L-homocysteine + Anhalonine + proton in the cytosol. S-Adenosyl-L-methionine:Anhalonidine O-methyltransferase, encoded by WP_016082457.1 or ICC_RS21400.
- Aklanonic acid + S-Adenosyl-L-methionine <-> S-Adenosyl-L-homocysteine + Aklanonic acid methyl ester in the cytosol. S-adenosyl-L-methionine:aklanonate O-methyltransferase, encoded by WP_016082457.1 or ICC_RS21400.
- S-Adenosyl-L-methionine + zymosterol <-> S-Adenosyl-L-homocysteine + Fecosterol + proton in the cytosol. S-Adenosyl-L-methionine:zymosterol C-methyltransferase, encoded by ICC_RS16495 or WP_016081788.1.
- S-Adenosyl-L-methionine + Cycloartenol <-> 24-Methylenecycloartanol + S-Adenosyl-L-homocysteine + proton in the cytosol. S-Adenosyl-L-methionine: Cycloartenol Methyltransferase, encoded by ICC_RS16495 or WP_016081788.1.
- S-Adenosyl-L-methionine + Cathine <-> S-Adenosyl-L-homocysteine + proton + (+)-Pseudoephedrine in the cytosol. S-Adenosyl-L-methionine:D-cathine N-methyltransferase, encoded by ICC_RS21400 or WP_016082457.1.
- 4-Demethylpremithramycinone + S-Adenosyl-L-methionine <-> S-Adenosyl-L-homocysteine + proton + Premithramycinone in the cytosol. S-adenosyl-L-methionine:4-demethylpremithramycinone O-methyltransferase, encoded by ICC_RS21400 or WP_016082457.1.
- S-Adenosyl-L-methionine + Hydroxyspirilloxanthin <-> S-Adenosyl-L-homocysteine + proton + Spirilloxanthin in the cytosol. S-adenosyl-L-methionine:demethylspheroidene O-methyltransferase, encoded by WP_016082457.1 or ICC_RS21400.
- 3,4-Dehydrorhodopin + S-Adenosyl-L-methionine <-> S-Adenosyl-L-homocysteine + Anhydrorhodovibrin + proton in the cytosol. S-adenosyl-L-methionine:demethylspheroidene O-methyltransferase, encoded by ICC_RS21400 or WP_016082457.1.
- S-Adenosyl-L-methionine + Demethylspheroidene <-> S-Adenosyl-L-homocysteine + proton + Spheroidene in the cytosol. S-adenosyl-L-methionine:demethylspheroidene O-methyltransferase, encoded by WP_016082457.1 or ICC_RS21400.
- 3,4-Dihydrorhodovibrin + S-Adenosyl-L-methionine <-> S-Adenosyl-L-homocysteine + proton + 3,4,3,4-Tetrahydrospirilloxanthin in the cytosol. S-adenosyl-L-methionine:demethylspheroidene O-methyltransferase, encoded by ICC_RS21400 or WP_016082457.1.
- S-Adenosyl-L-methionine + Rhodopin <-> 3,4-Dihydroanhydrorhodovibrin + S-Adenosyl-L-homocysteine + proton in the cytosol. S-adenosyl-L-methionine:demethylspheroidene O-methyltransferase, encoded by WP_016082457.1 or ICC_RS21400.
- S-Adenosyl-L-methionine + Floramultine <-> S-Adenosyl-L-homocysteine + proton + Kreysigine in the cytosol. S-Adenosyl-L-methionine: Floramultine O-methyltransferase, encoded by WP_016082457.1 or ICC_RS21400.
- 2-Hexaprenyl-6-methoxy-1,4-benzoquinone + S-Adenosyl-L-methionine <-> 2-Hexaprenyl-3-methyl-6-methoxy-1,4-benzoquinone + S-Adenosyl-L-homocysteine + proton in the cytosol. S-Adenosyl-L-methionine: 2-Hexaprenyl-6-methoxy-1,4-benzoquinone methyltransferase, encoded by WP_016082457.1 or ICC_RS21400.
- 2-Hexaprenyl-6-hydroxyphenol + S-Adenosyl-L-methionine <-> 2-Hexaprenyl-6-methoxyphenol + S-Adenosyl-L-homocysteine + proton in the cytosol. S-Adenosyl-L-methionine: 2-Hexaprenyl-6-hydroxyphenol methyltransferase, encoded by ICC_RS21400 or WP_016082457.1.
- S-Adenosyl-L-methionine + Isoandrocymbine <-> S-Adenosyl-L-homocysteine + proton + O-Methylandrocymbine in the cytosol. S-Adenosyl-L-methionine:Isoandrocymbine O-methyltransferase, encoded by WP_016082457.1 or ICC_RS21400.
- S-Adenosyl-L-methionine + Juvenile hormone III acid <-> S-Adenosyl-L-homocysteine + Juvenile hormone III in the cytosol. S-adenosyl-L-methionine:juvenile hormone III acid O-methyltransferase, encoded by ICC_RS21400 or WP_016082457.1.
- 2-Methyl-6-phytylquinol + S-Adenosyl-L-methionine <-> 2,3-Dimethyl-5-phytylquinol + S-Adenosyl-L-homocysteine + proton in the cytosol. S-adenosyl-L-methionine:2-methyl-6-phytyl-1,4-benzoquinol C3-methyltransferase, encoded by ICC_RS21400 or WP_016082457.1.
- 16-Methoxy-2,3-dihydro-3-hydroxytabersonine + S-Adenosyl-L-methionine <-> S-Adenosyl-L-homocysteine + Deacetoxyvindoline + proton in the cytosol. S-adenosyl-L-methionine:16-methoxy-2,3-dihydro-3-hydroxytabersonine N-methyltransferase, encoded by ICC_RS19795 or WP_000851108.1.
- S-Adenosyl-L-methionine + Norephedrine <-> S-Adenosyl-L-homocysteine + Ephedrine + proton in the cytosol. S-Adenosyl-L-methionine:norephedrine N-methyltransferase, encoded by ICC_RS21400 or WP_016082457.1.
- S-Adenosyl-L-methionine + Nogalonic acid <-> S-Adenosyl-L-homocysteine + Nogalonic acid methyl ester in the cytosol. S-adenosyl-L-methionine:nogalonic-acid O-methyltransferase, encoded by ICC_RS21400 or WP_016082457.1.
- S-Adenosyl-L-methionine + Apigenin <-> Acacetin + S-Adenosyl-L-homocysteine + proton in the cytosol. S-Adenosyl-L-methionine:5,7,4-trihydroxyflavone 4-O-methyltransferase, encoded by ICC_RS10860 or WP_016080847.1.
- 2,7-Dihydroxy-4-methoxyisoflavanone <-> Formononetin + Water in the cytosol. 2,7-dihydroxy-4-methoxyisoflavanone hydro-lyase, encoded by WP_000811341.1.
- Deoxylimonate + Water <-> Deoxylimononic acid D-ring-lactone + proton in the cytosol. Deoxylimonate A-ring-lactonohydrolase, encoded by ICC_RS03925 or ICC_RS18515.
- gamma-Coniceine + Nicotinamide adenine dinucleotide phosphate - reduced <-> Coniine + Nicotinamide adenine dinucleotide phosphate in the cytosol. Gamma-Coniceine reductase, encoded by WP_000259556.1.
- Caffeoyl-CoA + Pelargonidin 3,5-di-beta-D-glucoside <-> Coenzyme A + proton + Pelargonidin 3-glucoside 5-caffeoylglucoside in the cytosol. hydroxycinnamoyl-CoA:anthocyanidin 3,5-diglucoside 5-O-glucoside-6-O-hydroxycinnamoyltransferase, encoded by ICC_RS00160.
- Caffeoyl-CoA + Delphinidin 3,5-diglucoside <-> Coenzyme A + Delphinidin 3-glucoside 5-caffoyl-glucoside + proton in the cytosol. hydroxycinnamoyl-CoA:anthocyanidin 3,5-diglucoside 5-O-glucoside-6-O-hydroxycinnamoyltransferase, encoded by ICC_RS00160.
- 4-coumaroyl-CoA(4-) + Pelargonidin 3,5-di-beta-D-glucoside <-> Pelargonidin 3-O-beta-D-glucoside 5-O-(6-coumaroyl-beta-D-glucoside) + Coenzyme A in the cytosol. hydroxycinnamoyl-CoA:anthocyanidin 3,5-diglucoside 5-O-glucoside-6-O-hydroxycinnamoyltransferase, encoded by ICC_RS00160.
- 4-coumaroyl-CoA(4-) + Delphinidin 3,5-diglucoside <-> Delphinidin 3-O-beta-D-glucoside 5-O-(6-coumaroyl-beta-D-glucoside) + Coenzyme A in the cytosol. hydroxycinnamoyl-CoA:anthocyanidin 3,5-diglucoside 5-O-glucoside-6-O-hydroxycinnamoyltransferase, encoded by ICC_RS00160.
- Caffeoyl-CoA + Cyanin <-> Cyanidin 3-glucoside 5-caffeoylglucoside + Coenzyme A + proton in the cytosol. hydroxycinnamoyl-CoA:anthocyanidin 3,5-diglucoside 5-O-glucoside-6-O-hydroxycinnamoyltransferase, encoded by ICC_RS00160.
- 4-coumaroyl-CoA(4-) + Cyanin <-> Cyanidin 3-O-beta-D-glucoside 5-O-(6-coumaroyl-beta-D-glucoside) + Coenzyme A in the cytosol. hydroxycinnamoyl-CoA:anthocyanidin 3,5-diglucoside 5-O-glucoside-6-O-hydroxycinnamoyltransferase, encoded by ICC_RS00160.
- 2-Hydroxy-2,3-dihydrogenistein <-> Genistein + Water in the cytosol. 2-hydroxy-2,3-dihydrogenistein hydro-lyase (genistein-forming), encoded by WP_000811341.1.
- Kievitone hydrate <-> Water + Kievitone in the cytosol. Kievitone-hydrate hydro-lyase, encoded by ICC_RS09690.
- 7,4-Dihydroxyflavanone + proton + Nicotinamide adenine dinucleotide phosphate - reduced + O2 -> Water + Licodione + Nicotinamide adenine dinucleotide phosphate in the cytosol. liquiritigenin,NADPH:oxygen oxidoreductase (licodione-forming), encoded by ICC_RS13900.
- 4-Methylumbelliferyl acetate + Water <-> Acetate + proton + Hymecromone in the cytosol. 4-Methylumbelliferyl-acetate acylhydrolase, encoded by WP_016082442.1.
- Nicotinamide adenine dinucleotide + (R)-Mandelate <-> Benzoylformate + proton + Nicotinamide adenine dinucleotide - reduced in the cytosol. (R)-mandelate:NAD+ 2-oxidoreductase, encoded by ICC_RS15675 or ICC_RS08750 or WP_016080543.1 or WP_016081670.1.
- Water + Nicotinamide adenine dinucleotide + (R)-(+)-Citronellal <-> Citronellate + 2 proton + Nicotinamide adenine dinucleotide - reduced in the cytosol. (R)-(+)-Citronellal:NAD+ Oxidoreductase, encoded by WP_016080543.1 or WP_016081670.1 or ICC_RS15675 or ICC_RS08750.
- Water + Nicotinamide adenine dinucleotide + (S)-3,7-Dimethyloct-6-enal <-> Citronellate + 2 proton + Nicotinamide adenine dinucleotide - reduced in the cytosol. (S)-(-)-Citronellal:NAD+ Oxidoreductase, encoded by ICC_RS15675 or ICC_RS08750 or WP_016080543.1 or WP_016081670.1.
- 2,7,4-Trihydroxyisoflavanone <-> Daidzein + Water in the cytosol. 2,7,4-trihydroxyisoflavanone hydro-lyase (daidzein-forming), encoded by WP_000811341.1.
- Gibberellin 3 + UDPglucose <-> Gibberellin 2-O-beta-D-glucoside + proton + UDP in the cytosol. UDPglucose:gibberellin 2-O-beta-D-glucosyltransferase, encoded by WP_016079898.1.
- Violaxanthin <-> Neoxanthin in the cytosol. violaxanthin-neoxanthin isomerase (epoxide-opening), encoded by WP_016081933.1 or WP_016080575.1 or WP_016082151.1 or WP_016079838.1 or WP_000703093.1 or ICC_RS15415 or WP_016080784.1.
- 9-cis-Neoxanthin <-> 9-cis-Violaxanthin in the cytosol. violaxanthin-neoxanthin isomerase (epoxide-opening), encoded by ICC_RS15415 or WP_016080784.1 or WP_016079838.1 or WP_000703093.1 or WP_016082151.1 or WP_016081933.1 or WP_016080575.1.

Genes: WP_016082457.1, ICC_RS21400, ICC_RS16495, WP_016081788.1, WP_000811341.1, ICC_RS03925, ICC_RS18515, WP_000259556.1, ICC_RS00160, ICC_RS09690, ICC_RS13900, WP_016082442.1, ICC_RS19795, WP_000851108.1, ICC_RS15675, ICC_RS08750, WP_016080543.1, WP_016081670.1, ICC_RS10860, WP_016080847.1, WP_016079898.1, WP_016081933.1, WP_016080575.1, WP_016082151.1, WP_016079838.1, WP_000703093.1, ICC_RS15415, WP_016080784.1

Subsystem: Flavonoid, isoflavonoid, and polyphenol metabolism